enhyadrae_protein (tomstoten/bionetwork_project): Propanoate metabolism
Organism: an organism or community that the file does not name
3 reactions and 2 genes.
The model file names no subsystems; reactions are grouped by the subsystem or pathway that their identifiers have in BiGG, VMH, KEGG or MetaCyc, so a group may be only a fragment of its pathway.
Identifiers like mphc:DMC14_000240 are KEGG genes, often of other species, which seem to stand in for this genome's matching genes.

1. ATP:propanoate phosphotransferase (rxn28091_c), EC 2.7.2.1, 2.7.2.15
   Propionate + ATP <=> Propionyl phosphate + ADP  (cytosol)
   Genes: mphc:DMC14_000240

2. 2-Hydroxybutyrate:NAD+ oxidoreductase (rxn00741_c), EC 1.1.1.27
   2-Hydroxybutyrate + NAD <=> 2-Oxobutyrate + NADH + H+  (cytosol)
   Genes: mphc:DMC14_001490

3. Malonyl-Coa:Pyruvate Carboxytransferase (rxn00258_c), EC 2.1.3.1
   Pyruvate + Malonyl-CoA <=> Acetyl-CoA + Oxaloacetate  (cytosol)

Genes: mphc:DMC14_000240, mphc:DMC14_001490